Pantothenate and CoA biosynthesis in an organism or community that the file does not name
Subsystem of HepG2 (SysBioChalmers/EnzymeConstrained_humanModels), a genome-scale metabolic model of an organism or community that the file does not name. It holds 20 reactions and 16 genes.

1. HMR_4715, EC 2.7.1.33, 2.7.1.34
   ATP + pantetheine -> ADP + phosphopantetheine  (mitochondria)
   Genes: PANK3 or PANK2 or PANK1 or PANK4 or ENSG00000253861

2. HMR_4499, EC 3.1.4.14
   mitoApo-[ACP] + phosphopantetheine -> H2O + mitoACP  (mitochondria)

3. HMR_4734, EC 2.7.7.3
   ATP + phosphopantetheine -> dephospho-CoA + PPi  (mitochondria)
   Genes: COASY

4. HMR_4058, EC 2.7.1.24
   ATP + dephospho-CoA -> ADP + CoA  (mitochondria)
   Genes: COASY

5. HMR_4731, EC 2.7.1.33
   (R)-4-phosphopantothenoyl-cysteine + ADP <-> ATP + N-pantothenoylcysteine  (mitochondria)
   Genes: PANK3 or PANK2 or PANK1 or PANK4 or ENSG00000253861

6. HMR_4733, EC 4.1.1.36
   (R)-4-phosphopantothenoyl-cysteine -> CO2 + phosphopantetheine  (mitochondria)
   Genes: PPCDC

7. HMR_7731, EC 3.1.3.2
   CoA + H2O -> dephospho-CoA + Pi  (lysosome)
   Genes: ACP2

8. HMR_3871, EC 2.7.1.24
   ATP + dephospho-CoA -> ADP + CoA  (cytosol)
   Genes: COASY

9. HMR_4498, EC 3.1.4.14
   [ACP] + H2O -> apo-[ACP] + phosphopantetheine  (cytosol)

10. HMR_4500, EC 2.7.8.-
   apo-[ACP] + CoA -> [ACP] + PAP  (cytosol)
   Genes: AASDHPPT

11. HMR_4727, EC 2.7.7.3
   ATP + phosphopantetheine <-> dephospho-CoA + PPi  (cytosol)
   Genes: COASY

12. HMR_4732, EC 3.6.1.9
   dephospho-CoA + H2O -> AMP + phosphopantetheine  (cytosol)
   Genes: ENPP3 or ENPP1

13. HMR_8792
   H2O + phosphopantetheine -> pantetheine + Pi  (cytosol)

14. HMR_4714, EC 2.7.1.33, 2.7.1.34
   ATP + pantetheine -> ADP + phosphopantetheine  (cytosol)
   Genes: PANK3 or PANK2 or PANK1 or PANK4 or ENSG00000253861

15. HMR_4717, EC 3.5.1.92
   H2O + pantetheine <-> cysteamine + pantothenate  (cytosol)
   Genes: VNN1 or VNN2

16. HMR_4718, EC 2.7.1.33
   ATP + pantothenate -> ADP + D-4-phosphopantothenate  (cytosol)
   Genes: PANK3 or PANK2 or PANK1 or PANK4 or ENSG00000253861

17. HMR_4723, EC 6.3.2.5
   CTP + cysteine + D-4-phosphopantothenate -> (R)-4-phosphopantothenoyl-cysteine + CMP + PPi  (cytosol)
   Genes: PPCS

18. HMR_4725, EC 4.1.1.36
   (R)-4-phosphopantothenoyl-cysteine -> CO2 + phosphopantetheine  (cytosol)
   Genes: PPCDC

19. HMR_4730, EC 2.7.1.33
   (R)-4-phosphopantothenoyl-cysteine + ADP <-> ATP + N-pantothenoylcysteine  (cytosol)
   Genes: PANK3 or PANK2 or PANK1 or PANK4 or ENSG00000253861

20. HMR_4716, EC 4.1.1.30
   N-pantothenoylcysteine -> CO2 + pantetheine  (cytosol)
   Genes: GCDH or SYCE2